Mannan Metabolism in an organism or community that the file does not name
Subsystem of SRR9206286.asm1 (Gibbons-Lab/2021_microbiome_course_data), a genome-scale metabolic model of an organism or community that the file does not name. It holds 3 reactions and 1 gene.
The model file names no subsystems; reactions are grouped by the subsystem or pathway that their identifiers have in BiGG, VMH, KEGG or MetaCyc, so a group may be only a fragment of its pathway.

- H2O + Mannotetraose → D-Mannose + Mannotriose (beta-1,4) in the cytosol. Mannase, encoded by k141_187_183. MetaNetX MNXR101388.
- H2O + Mannotriose (beta-1,4) → D-Mannose + Mannobiose (beta-1,4) in the cytosol. Mannase, encoded by k141_187_183. MetaNetX MNXR101387.
- H2O + Mannobiose (beta-1,4) → 2 D-Mannose in the cytosol. Mannase, encoded by k141_187_183. MetaNetX MNXR101386.